Exchange/demand reaction in Latilactobacillus sakei
Subsystem of Latilactobacillus_sakei_ELA214391_testmultiplegenomes (TheMEMOLab/SalmonMicrobialGenomeAtlas_SMGA), a genome-scale metabolic model of Latilactobacillus sakei. It holds 110 reactions and 109 genes.

1. Demand for ATP, Cytosolic (DM_atp_c_)
   ATP + H2O => ADP + H+ + phosphate  (cytosol)

2. DNA replication (dreplication)
   => DNA replication  (cytosol)
   Genes: Latilactobacillus_sakei_ELA214391__testmultiplegenomes.RAST.CDS.1314 or ((Latilactobacillus_sakei_ELA214391__testmultiplegenomes.RAST.CDS.1388 or Latilactobacillus_sakei_ELA214391__testmultiplegenomes.RAST.CDS.17) and Latilactobacillus_sakei_ELA214391__testmultiplegenomes.RAST.CDS.1047 and Latilactobacillus_sakei_ELA214391__testmultiplegenomes.RAST.CDS.1122 and Latilactobacillus_sakei_ELA214391__testmultiplegenomes.RAST.CDS.1080 and Latilactobacillus_sakei_ELA214391__testmultiplegenomes.RAST.CDS.1089 and Latilactobacillus_sakei_ELA214391__testmultiplegenomes.RAST.CDS.10 and Latilactobacillus_sakei_ELA214391__testmultiplegenomes.RAST.CDS.775 and Latilactobacillus_sakei_ELA214391__testmultiplegenomes.RAST.CDS.11 and Latilactobacillus_sakei_ELA214391__testmultiplegenomes.RAST.CDS.14 and Latilactobacillus_sakei_ELA214391__testmultiplegenomes.RAST.CDS.1511 and Latilactobacillus_sakei_ELA214391__testmultiplegenomes.RAST.CDS.365 and Latilactobacillus_sakei_ELA214391__testmultiplegenomes.RAST.CDS.755 and Latilactobacillus_sakei_ELA214391__testmultiplegenomes.RAST.CDS.371 and Latilactobacillus_sakei_ELA214391__testmultiplegenomes.RAST.CDS.1081 and Latilactobacillus_sakei_ELA214391__testmultiplegenomes.RAST.CDS.15 and Latilactobacillus_sakei_ELA214391__testmultiplegenomes.RAST.CDS.1070) or Latilactobacillus_sakei_ELA214391__testmultiplegenomes.RAST.CDS.946

3. Protein biosynthesis (pbiosynthesis)
   => Protein biosynthesis  (cytosol)
   Genes: (Latilactobacillus_sakei_ELA214391__testmultiplegenomes.RAST.CDS.1878 and Latilactobacillus_sakei_ELA214391__testmultiplegenomes.RAST.CDS.1864 and Latilactobacillus_sakei_ELA214391__testmultiplegenomes.RAST.CDS.974 and Latilactobacillus_sakei_ELA214391__testmultiplegenomes.RAST.CDS.357 and Latilactobacillus_sakei_ELA214391__testmultiplegenomes.RAST.CDS.1530 and Latilactobacillus_sakei_ELA214391__testmultiplegenomes.RAST.CDS.1779 and Latilactobacillus_sakei_ELA214391__testmultiplegenomes.RAST.CDS.739 and Latilactobacillus_sakei_ELA214391__testmultiplegenomes.RAST.CDS.20 and Latilactobacillus_sakei_ELA214391__testmultiplegenomes.RAST.CDS.1877 and Latilactobacillus_sakei_ELA214391__testmultiplegenomes.RAST.CDS.1487 and Latilactobacillus_sakei_ELA214391__testmultiplegenomes.RAST.CDS.1879 and Latilactobacillus_sakei_ELA214391__testmultiplegenomes.RAST.CDS.837 and Latilactobacillus_sakei_ELA214391__testmultiplegenomes.RAST.CDS.737 and Latilactobacillus_sakei_ELA214391__testmultiplegenomes.RAST.CDS.1658 and Latilactobacillus_sakei_ELA214391__testmultiplegenomes.RAST.CDS.936 and Latilactobacillus_sakei_ELA214391__testmultiplegenomes.RAST.CDS.1863 and Latilactobacillus_sakei_ELA214391__testmultiplegenomes.RAST.CDS.1866 and Latilactobacillus_sakei_ELA214391__testmultiplegenomes.RAST.CDS.1841 and Latilactobacillus_sakei_ELA214391__testmultiplegenomes.RAST.CDS.1797 and Latilactobacillus_sakei_ELA214391__testmultiplegenomes.RAST.CDS.1546 and Latilactobacillus_sakei_ELA214391__testmultiplegenomes.RAST.CDS.1861 and Latilactobacillus_sakei_ELA214391__testmultiplegenomes.RAST.CDS.1786 and Latilactobacillus_sakei_ELA214391__testmultiplegenomes.RAST.CDS.944 and Latilactobacillus_sakei_ELA214391__testmultiplegenomes.RAST.CDS.943 and Latilactobacillus_sakei_ELA214391__testmultiplegenomes.RAST.CDS.1856 and Latilactobacillus_sakei_ELA214391__testmultiplegenomes.RAST.CDS.1872 and Latilactobacillus_sakei_ELA214391__testmultiplegenomes.RAST.CDS.1855 and Latilactobacillus_sakei_ELA214391__testmultiplegenomes.RAST.CDS.913 and Latilactobacillus_sakei_ELA214391__testmultiplegenomes.RAST.CDS.1885 and Latilactobacillus_sakei_ELA214391__testmultiplegenomes.RAST.CDS.1711 and Latilactobacillus_sakei_ELA214391__testmultiplegenomes.RAST.CDS.1862 and Latilactobacillus_sakei_ELA214391__testmultiplegenomes.RAST.CDS.1510 and Latilactobacillus_sakei_ELA214391__testmultiplegenomes.RAST.CDS.1875 and Latilactobacillus_sakei_ELA214391__testmultiplegenomes.RAST.CDS.1323 and Latilactobacillus_sakei_ELA214391__testmultiplegenomes.RAST.CDS.1869 and Latilactobacillus_sakei_ELA214391__testmultiplegenomes.RAST.CDS.417 and Latilactobacillus_sakei_ELA214391__testmultiplegenomes.RAST.CDS.927 and Latilactobacillus_sakei_ELA214391__testmultiplegenomes.RAST.CDS.786 and Latilactobacillus_sakei_ELA214391__testmultiplegenomes.RAST.CDS.763 and Latilactobacillus_sakei_ELA214391__testmultiplegenomes.RAST.CDS.1880 and Latilactobacillus_sakei_ELA214391__testmultiplegenomes.RAST.CDS.1507 and (Latilactobacillus_sakei_ELA214391__testmultiplegenomes.RAST.CDS.703 or Latilactobacillus_sakei_ELA214391__testmultiplegenomes.RAST.CDS.1486) and Latilactobacillus_sakei_ELA214391__testmultiplegenomes.RAST.CDS.1506 and Latilactobacillus_sakei_ELA214391__testmultiplegenomes.RAST.CDS.9 and Latilactobacillus_sakei_ELA214391__testmultiplegenomes.RAST.CDS.1121 and Latilactobacillus_sakei_ELA214391__testmultiplegenomes.RAST.CDS.1873 and Latilactobacillus_sakei_ELA214391__testmultiplegenomes.RAST.CDS.1881 and Latilactobacillus_sakei_ELA214391__testmultiplegenomes.RAST.CDS.1876 and Latilactobacillus_sakei_ELA214391__testmultiplegenomes.RAST.CDS.1120 and (Latilactobacillus_sakei_ELA214391__testmultiplegenomes.RAST.CDS.299 or Latilactobacillus_sakei_ELA214391__testmultiplegenomes.RAST.CDS.1867) and Latilactobacillus_sakei_ELA214391__testmultiplegenomes.RAST.CDS.1868 and Latilactobacillus_sakei_ELA214391__testmultiplegenomes.RAST.CDS.16 and Latilactobacillus_sakei_ELA214391__testmultiplegenomes.RAST.CDS.1874 and Latilactobacillus_sakei_ELA214391__testmultiplegenomes.RAST.CDS.1853 and Latilactobacillus_sakei_ELA214391__testmultiplegenomes.RAST.CDS.1842 and Latilactobacillus_sakei_ELA214391__testmultiplegenomes.RAST.CDS.1657 and Latilactobacillus_sakei_ELA214391__testmultiplegenomes.RAST.CDS.1871 and Latilactobacillus_sakei_ELA214391__testmultiplegenomes.RAST.CDS.907 and Latilactobacillus_sakei_ELA214391__testmultiplegenomes.RAST.CDS.1870 and Latilactobacillus_sakei_ELA214391__testmultiplegenomes.RAST.CDS.18 and Latilactobacillus_sakei_ELA214391__testmultiplegenomes.RAST.CDS.1659 and Latilactobacillus_sakei_ELA214391__testmultiplegenomes.RAST.CDS.1770 and Latilactobacillus_sakei_ELA214391__testmultiplegenomes.RAST.CDS.1094 and Latilactobacillus_sakei_ELA214391__testmultiplegenomes.RAST.CDS.1865 and Latilactobacillus_sakei_ELA214391__testmultiplegenomes.RAST.CDS.824 and Latilactobacillus_sakei_ELA214391__testmultiplegenomes.RAST.CDS.1922 and Latilactobacillus_sakei_ELA214391__testmultiplegenomes.RAST.CDS.322 and Latilactobacillus_sakei_ELA214391__testmultiplegenomes.RAST.CDS.1857 and Latilactobacillus_sakei_ELA214391__testmultiplegenomes.RAST.CDS.928 and Latilactobacillus_sakei_ELA214391__testmultiplegenomes.RAST.CDS.1884 and Latilactobacillus_sakei_ELA214391__testmultiplegenomes.RAST.CDS.782 and Latilactobacillus_sakei_ELA214391__testmultiplegenomes.RAST.CDS.1744 and (Latilactobacillus_sakei_ELA214391__testmultiplegenomes.RAST.CDS.1444 or Latilactobacillus_sakei_ELA214391__testmultiplegenomes.RAST.CDS.1792) and Latilactobacillus_sakei_ELA214391__testmultiplegenomes.RAST.CDS.756) or Latilactobacillus_sakei_ELA214391__testmultiplegenomes.RAST.CDS.1716 or Latilactobacillus_sakei_ELA214391__testmultiplegenomes.RAST.CDS.1787 or Latilactobacillus_sakei_ELA214391__testmultiplegenomes.RAST.CDS.1778

4. RNA transcription (rtranscription)
   => RNA transcription  (cytosol)
   Genes: Latilactobacillus_sakei_ELA214391__testmultiplegenomes.RAST.CDS.8 and Latilactobacillus_sakei_ELA214391__testmultiplegenomes.RAST.CDS.93 and Latilactobacillus_sakei_ELA214391__testmultiplegenomes.RAST.CDS.947 and (Latilactobacillus_sakei_ELA214391__testmultiplegenomes.RAST.CDS.1895 or Latilactobacillus_sakei_ELA214391__testmultiplegenomes.RAST.CDS.1217 or Latilactobacillus_sakei_ELA214391__testmultiplegenomes.RAST.CDS.1894) and Latilactobacillus_sakei_ELA214391__testmultiplegenomes.RAST.CDS.92 and Latilactobacillus_sakei_ELA214391__testmultiplegenomes.RAST.CDS.1304 and (Latilactobacillus_sakei_ELA214391__testmultiplegenomes.RAST.CDS.1895 or Latilactobacillus_sakei_ELA214391__testmultiplegenomes.RAST.CDS.1217 or Latilactobacillus_sakei_ELA214391__testmultiplegenomes.RAST.CDS.1894) and Latilactobacillus_sakei_ELA214391__testmultiplegenomes.RAST.CDS.774 and Latilactobacillus_sakei_ELA214391__testmultiplegenomes.RAST.CDS.1854

Boundary reactions, cytosol, leaves the system: Hydroquinone; KDO(2)-lipid IV(A) with laurate.

Boundary reactions, extracellular space, both ways: 1,2-Diacyl-sn-glycerol (dioctadecanoyl, n-C18:0); meso-2,6-Diaminoheptanedioate; 4-hydroxybenzoate; Acetate; Acetaldehyde; N-acetyl-D-glucosamine; Adenosylcobalamin; S-Adenosyl-L-homocysteine; Allantoin; D-Arabinose; L-arabinose; Arbutin; L-arginine; Arsenobetaine; L-aspartate; Biotin; calcium(2+); Cob(I)alamin; Cadmium; cellobiose; Choline; Choline sulfate; chorismate; Citrate; Chloride; Carbon dioxide; Co2+; cytosine; crotonobetaine; Cu2+; L-cysteine; laurate; Ethanol; Fe3+; Folate; Formate; D-Fructose; D-Galactose; galactitol; D-Glucosamine; gamma-butyrobetaine; D-glucose; D-gluconate; L-glutamine; L-glutamate; glycine betaine; Glycerol; Gly-Cys; Reduced glutathione; proton; Water; Hg2+; L-histidine; Hypoxanthine; L-isoleucine; potassium; D-lactate; L-leucine; L-lysine; Maltose; D-Mannose; mannotriose (beta-1,4); D-Methionine; L-methionine; L-methionine-R-sulfoxide; L-Methionine Sulfoxide; magnesium; Mn2+; D-Mannitol; Sodium; Nicotinate; Ammonium; O2; Ornithine; Lead; L-phenylalanine; Protoheme; hydrogenphosphate; (R)-Pantothenate; L-proline; Putrescine; Pyridoxal; D-ribose; Riboflavin; Salicin; D-glucitol; Siroheme; sulfate; Spermidine; Stachyose; Succinate; Sucrose; Thiamin; L-threonine; Trehalose; L-tryptophan; tetradecanoate (n-C14:0); L-tyrosine; uracil; L-valine; Xanthine; aldehydo-D-xylose; Zinc.

Boundary reactions, cytosol, both ways: Produced biomass.

Genes: Latilactobacillus_sakei_ELA214391__testmultiplegenomes.RAST.CDS.1314, Latilactobacillus_sakei_ELA214391__testmultiplegenomes.RAST.CDS.1388, Latilactobacillus_sakei_ELA214391__testmultiplegenomes.RAST.CDS.17, Latilactobacillus_sakei_ELA214391__testmultiplegenomes.RAST.CDS.1047, Latilactobacillus_sakei_ELA214391__testmultiplegenomes.RAST.CDS.1122, Latilactobacillus_sakei_ELA214391__testmultiplegenomes.RAST.CDS.1080, Latilactobacillus_sakei_ELA214391__testmultiplegenomes.RAST.CDS.1089, Latilactobacillus_sakei_ELA214391__testmultiplegenomes.RAST.CDS.10, Latilactobacillus_sakei_ELA214391__testmultiplegenomes.RAST.CDS.775, Latilactobacillus_sakei_ELA214391__testmultiplegenomes.RAST.CDS.11, Latilactobacillus_sakei_ELA214391__testmultiplegenomes.RAST.CDS.14, Latilactobacillus_sakei_ELA214391__testmultiplegenomes.RAST.CDS.1511, Latilactobacillus_sakei_ELA214391__testmultiplegenomes.RAST.CDS.365, Latilactobacillus_sakei_ELA214391__testmultiplegenomes.RAST.CDS.755, Latilactobacillus_sakei_ELA214391__testmultiplegenomes.RAST.CDS.371, Latilactobacillus_sakei_ELA214391__testmultiplegenomes.RAST.CDS.1081, Latilactobacillus_sakei_ELA214391__testmultiplegenomes.RAST.CDS.15, Latilactobacillus_sakei_ELA214391__testmultiplegenomes.RAST.CDS.1070, Latilactobacillus_sakei_ELA214391__testmultiplegenomes.RAST.CDS.946, Latilactobacillus_sakei_ELA214391__testmultiplegenomes.RAST.CDS.1878, Latilactobacillus_sakei_ELA214391__testmultiplegenomes.RAST.CDS.1864, Latilactobacillus_sakei_ELA214391__testmultiplegenomes.RAST.CDS.974, Latilactobacillus_sakei_ELA214391__testmultiplegenomes.RAST.CDS.357, Latilactobacillus_sakei_ELA214391__testmultiplegenomes.RAST.CDS.1530, Latilactobacillus_sakei_ELA214391__testmultiplegenomes.RAST.CDS.1779, Latilactobacillus_sakei_ELA214391__testmultiplegenomes.RAST.CDS.739, Latilactobacillus_sakei_ELA214391__testmultiplegenomes.RAST.CDS.20, Latilactobacillus_sakei_ELA214391__testmultiplegenomes.RAST.CDS.1877, Latilactobacillus_sakei_ELA214391__testmultiplegenomes.RAST.CDS.1487, Latilactobacillus_sakei_ELA214391__testmultiplegenomes.RAST.CDS.1879, Latilactobacillus_sakei_ELA214391__testmultiplegenomes.RAST.CDS.837, Latilactobacillus_sakei_ELA214391__testmultiplegenomes.RAST.CDS.737, Latilactobacillus_sakei_ELA214391__testmultiplegenomes.RAST.CDS.1658, Latilactobacillus_sakei_ELA214391__testmultiplegenomes.RAST.CDS.936, Latilactobacillus_sakei_ELA214391__testmultiplegenomes.RAST.CDS.1863, Latilactobacillus_sakei_ELA214391__testmultiplegenomes.RAST.CDS.1866, Latilactobacillus_sakei_ELA214391__testmultiplegenomes.RAST.CDS.1841, Latilactobacillus_sakei_ELA214391__testmultiplegenomes.RAST.CDS.1797, Latilactobacillus_sakei_ELA214391__testmultiplegenomes.RAST.CDS.1546, Latilactobacillus_sakei_ELA214391__testmultiplegenomes.RAST.CDS.1861, Latilactobacillus_sakei_ELA214391__testmultiplegenomes.RAST.CDS.1786, Latilactobacillus_sakei_ELA214391__testmultiplegenomes.RAST.CDS.944, Latilactobacillus_sakei_ELA214391__testmultiplegenomes.RAST.CDS.943, Latilactobacillus_sakei_ELA214391__testmultiplegenomes.RAST.CDS.1856, Latilactobacillus_sakei_ELA214391__testmultiplegenomes.RAST.CDS.1872, Latilactobacillus_sakei_ELA214391__testmultiplegenomes.RAST.CDS.1855, Latilactobacillus_sakei_ELA214391__testmultiplegenomes.RAST.CDS.913, Latilactobacillus_sakei_ELA214391__testmultiplegenomes.RAST.CDS.1885, Latilactobacillus_sakei_ELA214391__testmultiplegenomes.RAST.CDS.1711, Latilactobacillus_sakei_ELA214391__testmultiplegenomes.RAST.CDS.1862, Latilactobacillus_sakei_ELA214391__testmultiplegenomes.RAST.CDS.1510, Latilactobacillus_sakei_ELA214391__testmultiplegenomes.RAST.CDS.1875, Latilactobacillus_sakei_ELA214391__testmultiplegenomes.RAST.CDS.1323, Latilactobacillus_sakei_ELA214391__testmultiplegenomes.RAST.CDS.1869, Latilactobacillus_sakei_ELA214391__testmultiplegenomes.RAST.CDS.417, Latilactobacillus_sakei_ELA214391__testmultiplegenomes.RAST.CDS.927, Latilactobacillus_sakei_ELA214391__testmultiplegenomes.RAST.CDS.786, Latilactobacillus_sakei_ELA214391__testmultiplegenomes.RAST.CDS.763, Latilactobacillus_sakei_ELA214391__testmultiplegenomes.RAST.CDS.1880, Latilactobacillus_sakei_ELA214391__testmultiplegenomes.RAST.CDS.1507, Latilactobacillus_sakei_ELA214391__testmultiplegenomes.RAST.CDS.703, Latilactobacillus_sakei_ELA214391__testmultiplegenomes.RAST.CDS.1486, Latilactobacillus_sakei_ELA214391__testmultiplegenomes.RAST.CDS.1506, Latilactobacillus_sakei_ELA214391__testmultiplegenomes.RAST.CDS.9, Latilactobacillus_sakei_ELA214391__testmultiplegenomes.RAST.CDS.1121, Latilactobacillus_sakei_ELA214391__testmultiplegenomes.RAST.CDS.1873, Latilactobacillus_sakei_ELA214391__testmultiplegenomes.RAST.CDS.1881, Latilactobacillus_sakei_ELA214391__testmultiplegenomes.RAST.CDS.1876, Latilactobacillus_sakei_ELA214391__testmultiplegenomes.RAST.CDS.1120, Latilactobacillus_sakei_ELA214391__testmultiplegenomes.RAST.CDS.299, Latilactobacillus_sakei_ELA214391__testmultiplegenomes.RAST.CDS.1867, Latilactobacillus_sakei_ELA214391__testmultiplegenomes.RAST.CDS.1868, Latilactobacillus_sakei_ELA214391__testmultiplegenomes.RAST.CDS.16, Latilactobacillus_sakei_ELA214391__testmultiplegenomes.RAST.CDS.1874, Latilactobacillus_sakei_ELA214391__testmultiplegenomes.RAST.CDS.1853, Latilactobacillus_sakei_ELA214391__testmultiplegenomes.RAST.CDS.1842, Latilactobacillus_sakei_ELA214391__testmultiplegenomes.RAST.CDS.1657, Latilactobacillus_sakei_ELA214391__testmultiplegenomes.RAST.CDS.1871, Latilactobacillus_sakei_ELA214391__testmultiplegenomes.RAST.CDS.907, Latilactobacillus_sakei_ELA214391__testmultiplegenomes.RAST.CDS.1870, Latilactobacillus_sakei_ELA214391__testmultiplegenomes.RAST.CDS.18, Latilactobacillus_sakei_ELA214391__testmultiplegenomes.RAST.CDS.1659, Latilactobacillus_sakei_ELA214391__testmultiplegenomes.RAST.CDS.1770, Latilactobacillus_sakei_ELA214391__testmultiplegenomes.RAST.CDS.1094, Latilactobacillus_sakei_ELA214391__testmultiplegenomes.RAST.CDS.1865, Latilactobacillus_sakei_ELA214391__testmultiplegenomes.RAST.CDS.824, Latilactobacillus_sakei_ELA214391__testmultiplegenomes.RAST.CDS.1922, Latilactobacillus_sakei_ELA214391__testmultiplegenomes.RAST.CDS.322, Latilactobacillus_sakei_ELA214391__testmultiplegenomes.RAST.CDS.1857, Latilactobacillus_sakei_ELA214391__testmultiplegenomes.RAST.CDS.928, Latilactobacillus_sakei_ELA214391__testmultiplegenomes.RAST.CDS.1884, Latilactobacillus_sakei_ELA214391__testmultiplegenomes.RAST.CDS.782, Latilactobacillus_sakei_ELA214391__testmultiplegenomes.RAST.CDS.1744, Latilactobacillus_sakei_ELA214391__testmultiplegenomes.RAST.CDS.1444, Latilactobacillus_sakei_ELA214391__testmultiplegenomes.RAST.CDS.1792, Latilactobacillus_sakei_ELA214391__testmultiplegenomes.RAST.CDS.756, Latilactobacillus_sakei_ELA214391__testmultiplegenomes.RAST.CDS.1716, Latilactobacillus_sakei_ELA214391__testmultiplegenomes.RAST.CDS.1787, Latilactobacillus_sakei_ELA214391__testmultiplegenomes.RAST.CDS.1778, Latilactobacillus_sakei_ELA214391__testmultiplegenomes.RAST.CDS.8, Latilactobacillus_sakei_ELA214391__testmultiplegenomes.RAST.CDS.93, Latilactobacillus_sakei_ELA214391__testmultiplegenomes.RAST.CDS.947, Latilactobacillus_sakei_ELA214391__testmultiplegenomes.RAST.CDS.1895, Latilactobacillus_sakei_ELA214391__testmultiplegenomes.RAST.CDS.1217, Latilactobacillus_sakei_ELA214391__testmultiplegenomes.RAST.CDS.1894, Latilactobacillus_sakei_ELA214391__testmultiplegenomes.RAST.CDS.92, Latilactobacillus_sakei_ELA214391__testmultiplegenomes.RAST.CDS.1304, Latilactobacillus_sakei_ELA214391__testmultiplegenomes.RAST.CDS.774, Latilactobacillus_sakei_ELA214391__testmultiplegenomes.RAST.CDS.1854